model_alt (HerbertYao/algal-pcFBA): Reactions with no subsystem (part 13 of 25)
Organism: Chlamydomonas reinhardtii
8829 reactions and 77 genes.

4165. enzymeForm_FBAm_rev_cplx_x(168)
   1.55873 cplx_x(168) -> enzyme_FBAm_rev  (cytosol)

4166. cplxForm_x(467)
   protein_Cre02.g115650 -> cplx_x(467)  (cytosol)

4167. enzymeForm_FBAf_cplx_x(467)
   1.82167 cplx_x(467) -> enzyme_FBAf  (cytosol)

4168. enzymeForm_FBAf_rev_cplx_x(467)
   1.82167 cplx_x(467) -> enzyme_FBAf_rev  (cytosol)

4169. cplxForm_x(468)
   protein_Cre05.g234550 -> cplx_x(468)  (cytosol)

4170. enzymeForm_FBAm_cplx_x(468)
   1.50576 cplx_x(468) -> enzyme_FBAm  (cytosol)

4171. enzymeForm_FBAm_rev_cplx_x(468)
   1.50576 cplx_x(468) -> enzyme_FBAm_rev  (cytosol)

4172. cplxForm_x(469)
   protein_Cre03.g175400 -> cplx_x(469)  (cytosol)

4173. enzymeForm_G6PI_cplx_x(469)
   0.990766 cplx_x(469) -> enzyme_G6PI  (cytosol)

4174. enzymeForm_G6PI_rev_cplx_x(469)
   0.990766 cplx_x(469) -> enzyme_G6PI_rev  (cytosol)

4175. enzymeForm_PGIA_cplx_x(469)
   0.990766 cplx_x(469) -> enzyme_PGIA  (cytosol)

4176. enzymeForm_PGIA_rev_cplx_x(469)
   0.990766 cplx_x(469) -> enzyme_PGIA_rev  (cytosol)

4177. enzymeForm_PGIB_cplx_x(469)
   0.990766 cplx_x(469) -> enzyme_PGIB  (cytosol)

4178. enzymeForm_PGIB_rev_cplx_x(469)
   0.990766 cplx_x(469) -> enzyme_PGIB_rev  (cytosol)

4179. cplxForm_x(470)
   protein_Cre07.g347100 -> cplx_x(470)  (cytosol)

4180. enzymeForm_G6PI_cplx_x(470)
   1.86399 cplx_x(470) -> enzyme_G6PI  (cytosol)

4181. enzymeForm_G6PI_rev_cplx_x(470)
   1.86399 cplx_x(470) -> enzyme_G6PI_rev  (cytosol)

4182. cplxForm_x(471)
   protein_Cre16.g677450 -> cplx_x(471)  (cytosol)

4183. enzymeForm_G6PI_cplx_x(471)
   1.66532 cplx_x(471) -> enzyme_G6PI  (cytosol)

4184. enzymeForm_G6PI_rev_cplx_x(471)
   1.66532 cplx_x(471) -> enzyme_G6PI_rev  (cytosol)

4185. cplxForm_x(472)
   protein_Cre07.g354200 -> cplx_x(472)  (cytosol)

4186. enzymeForm_GAPDHf_cplx_x(472)
   1.61167 cplx_x(472) -> enzyme_GAPDHf  (cytosol)

4187. enzymeForm_GAPDHf_rev_cplx_x(472)
   1.61167 cplx_x(472) -> enzyme_GAPDHf_rev  (cytosol)

4188. enzymeForm_GAPDHi_cplx_x(472)
   1.61167 cplx_x(472) -> enzyme_GAPDHi  (cytosol)

4189. enzymeForm_GAPDHi_rev_cplx_x(472)
   1.61167 cplx_x(472) -> enzyme_GAPDHi_rev  (cytosol)

4190. cplxForm_x(473)
   protein_Cre12.g485150 -> cplx_x(473)  (cytosol)

4191. enzymeForm_GAPDHm_cplx_x(473)
   1.54044 cplx_x(473) -> enzyme_GAPDHm  (cytosol)

4192. enzymeForm_GAPDHm_rev_cplx_x(473)
   1.54044 cplx_x(473) -> enzyme_GAPDHm_rev  (cytosol)

4193. cplxForm_x(474)
   protein_Cre01.g012600 -> cplx_x(474)  (cytosol)

4194. enzymeForm_PGCM_cplx_x(474)
   1.00772 cplx_x(474) -> enzyme_PGCM  (cytosol)

4195. enzymeForm_PGCM_rev_cplx_x(474)
   1.00772 cplx_x(474) -> enzyme_PGCM_rev  (cytosol)

4196. enzymeForm_PPM_cplx_x(474)
   1.00772 cplx_x(474) -> enzyme_PPM  (cytosol)

4197. enzymeForm_PPM_rev_cplx_x(474)
   1.00772 cplx_x(474) -> enzyme_PPM_rev  (cytosol)

4198. cplxForm_x(475)
   protein_Cre06.g278210 -> cplx_x(475)  (cytosol)

4199. enzymeForm_PGCM_cplx_x(475)
   1.07089 cplx_x(475) -> enzyme_PGCM  (cytosol)

4200. enzymeForm_PGCM_rev_cplx_x(475)
   1.07089 cplx_x(475) -> enzyme_PGCM_rev  (cytosol)

4201. enzymeForm_PPM_cplx_x(475)
   1.07089 cplx_x(475) -> enzyme_PPM  (cytosol)

4202. enzymeForm_PPM_rev_cplx_x(475)
   1.07089 cplx_x(475) -> enzyme_PPM_rev  (cytosol)

4203. cplxForm_x(480)
   protein_Cre10.g460300 -> cplx_x(480)  (cytosol)

4204. enzymeForm_PGM_cplx_x(480)
   2.04049 cplx_x(480) -> enzyme_PGM  (cytosol)

4205. enzymeForm_PGM_rev_cplx_x(480)
   2.04049 cplx_x(480) -> enzyme_PGM_rev  (cytosol)

4206. enzymeForm_PGMf_cplx_x(480)
   2.04049 cplx_x(480) -> enzyme_PGMf  (cytosol)

4207. enzymeForm_PGMf_rev_cplx_x(480)
   2.04049 cplx_x(480) -> enzyme_PGMf_rev  (cytosol)

4208. enzymeForm_PGMm_cplx_x(480)
   2.04049 cplx_x(480) -> enzyme_PGMm  (cytosol)

4209. enzymeForm_PGMm_rev_cplx_x(480)
   2.04049 cplx_x(480) -> enzyme_PGMm_rev  (cytosol)

4210. cplxForm_x(481)
   protein_Cre12.g518950 -> cplx_x(481)  (cytosol)

4211. enzymeForm_PGM_cplx_x(481)
   1.719 cplx_x(481) -> enzyme_PGM  (cytosol)

4212. enzymeForm_PGM_rev_cplx_x(481)
   1.719 cplx_x(481) -> enzyme_PGM_rev  (cytosol)

4213. enzymeForm_PGMf_cplx_x(481)
   1.719 cplx_x(481) -> enzyme_PGMf  (cytosol)

4214. enzymeForm_PGMf_rev_cplx_x(481)
   1.719 cplx_x(481) -> enzyme_PGMf_rev  (cytosol)

4215. enzymeForm_PGMm_cplx_x(481)
   1.719 cplx_x(481) -> enzyme_PGMm  (cytosol)

4216. enzymeForm_PGMm_rev_cplx_x(481)
   1.719 cplx_x(481) -> enzyme_PGMm_rev  (cytosol)

4217. cplxForm_x(482)
   protein_Cre12.g527400 -> cplx_x(482)  (cytosol)

4218. enzymeForm_PGM_cplx_x(482)
   1.15873 cplx_x(482) -> enzyme_PGM  (cytosol)

4219. enzymeForm_PGM_rev_cplx_x(482)
   1.15873 cplx_x(482) -> enzyme_PGM_rev  (cytosol)

4220. enzymeForm_PGMf_cplx_x(482)
   1.15873 cplx_x(482) -> enzyme_PGMf  (cytosol)

4221. enzymeForm_PGMf_rev_cplx_x(482)
   1.15873 cplx_x(482) -> enzyme_PGMf_rev  (cytosol)

4222. enzymeForm_PGMm_cplx_x(482)
   1.15873 cplx_x(482) -> enzyme_PGMm  (cytosol)

4223. enzymeForm_PGMm_rev_cplx_x(482)
   1.15873 cplx_x(482) -> enzyme_PGMm_rev  (cytosol)

4224. cplxForm_x(476)
   protein_Cre03.g166950 -> cplx_x(476)  (cytosol)

4225. enzymeForm_PGM_cplx_x(476)
   1.11124 cplx_x(476) -> enzyme_PGM  (cytosol)

4226. enzymeForm_PGM_rev_cplx_x(476)
   1.11124 cplx_x(476) -> enzyme_PGM_rev  (cytosol)

4227. enzymeForm_PGMf_cplx_x(476)
   1.11124 cplx_x(476) -> enzyme_PGMf  (cytosol)

4228. enzymeForm_PGMf_rev_cplx_x(476)
   1.11124 cplx_x(476) -> enzyme_PGMf_rev  (cytosol)

4229. enzymeForm_PGMm_cplx_x(476)
   1.11124 cplx_x(476) -> enzyme_PGMm  (cytosol)

4230. enzymeForm_PGMm_rev_cplx_x(476)
   1.11124 cplx_x(476) -> enzyme_PGMm_rev  (cytosol)

4231. cplxForm_x(477)
   protein_Cre03.g182300 -> cplx_x(477)  (cytosol)

4232. enzymeForm_PGM_cplx_x(477)
   1.26449 cplx_x(477) -> enzyme_PGM  (cytosol)

4233. enzymeForm_PGM_rev_cplx_x(477)
   1.26449 cplx_x(477) -> enzyme_PGM_rev  (cytosol)

4234. enzymeForm_PGMf_cplx_x(477)
   1.26449 cplx_x(477) -> enzyme_PGMf  (cytosol)

4235. enzymeForm_PGMf_rev_cplx_x(477)
   1.26449 cplx_x(477) -> enzyme_PGMf_rev  (cytosol)

4236. enzymeForm_PGMm_cplx_x(477)
   1.26449 cplx_x(477) -> enzyme_PGMm  (cytosol)

4237. enzymeForm_PGMm_rev_cplx_x(477)
   1.26449 cplx_x(477) -> enzyme_PGMm_rev  (cytosol)

4238. cplxForm_x(479)
   protein_Cre06.g272050 -> cplx_x(479)  (cytosol)

4239. enzymeForm_PGM_cplx_x(479)
   1.04561 cplx_x(479) -> enzyme_PGM  (cytosol)

4240. enzymeForm_PGM_rev_cplx_x(479)
   1.04561 cplx_x(479) -> enzyme_PGM_rev  (cytosol)

4241. enzymeForm_PGMf_cplx_x(479)
   1.04561 cplx_x(479) -> enzyme_PGMf  (cytosol)

4242. enzymeForm_PGMf_rev_cplx_x(479)
   1.04561 cplx_x(479) -> enzyme_PGMf_rev  (cytosol)

4243. enzymeForm_PGMm_cplx_x(479)
   1.04561 cplx_x(479) -> enzyme_PGMm  (cytosol)

4244. enzymeForm_PGMm_rev_cplx_x(479)
   1.04561 cplx_x(479) -> enzyme_PGMm_rev  (cytosol)

4245. cplxForm_x(478)
   protein_Cre05.g232550 -> cplx_x(478)  (cytosol)

4246. enzymeForm_PGM_cplx_x(478)
   1.31428 cplx_x(478) -> enzyme_PGM  (cytosol)

4247. enzymeForm_PGM_rev_cplx_x(478)
   1.31428 cplx_x(478) -> enzyme_PGM_rev  (cytosol)

4248. enzymeForm_PGMf_cplx_x(478)
   1.31428 cplx_x(478) -> enzyme_PGMf  (cytosol)

4249. enzymeForm_PGMf_rev_cplx_x(478)
   1.31428 cplx_x(478) -> enzyme_PGMf_rev  (cytosol)

4250. enzymeForm_PGMm_cplx_x(478)
   1.31428 cplx_x(478) -> enzyme_PGMm  (cytosol)

4251. enzymeForm_PGMm_rev_cplx_x(478)
   1.31428 cplx_x(478) -> enzyme_PGMm_rev  (cytosol)

4252. cplxForm_x(483)
   protein_Cre12.g541850 -> cplx_x(483)  (cytosol)

4253. enzymeForm_ACP_cplx_x(483)
   3.93909 cplx_x(483) -> enzyme_ACP  (cytosol)

4254. enzymeForm_ACP_rev_cplx_x(483)
   3.93909 cplx_x(483) -> enzyme_ACP_rev  (cytosol)

4255. cplxForm_x(488)
   protein_Cre06.g252550 -> cplx_x(488)  (cytosol)

4256. enzymeForm_PDHe2r_cplx_x(488)
   1.06323 cplx_x(488) -> enzyme_PDHe2r  (cytosol)

4257. enzymeForm_PDHe2r_rev_cplx_x(488)
   1.06323 cplx_x(488) -> enzyme_PDHe2r_rev  (cytosol)

4258. cplxForm_x(489)
   protein_Cre09.g386735 -> cplx_x(489)  (cytosol)

4259. enzymeForm_PDHe2r_cplx_x(489)
   1.07978 cplx_x(489) -> enzyme_PDHe2r  (cytosol)

4260. enzymeForm_PDHe2r_rev_cplx_x(489)
   1.07978 cplx_x(489) -> enzyme_PDHe2r_rev  (cytosol)

4261. cplxForm_x(494)x(493)
   protein_Cre07.g337650 + protein_Cre16.g677026 -> cplx_x(494)x(493)  (cytosol)

4262. enzymeForm_PDHam1mi_cplx_x(494)x(493)
   0.896215 cplx_x(494)x(493) -> enzyme_PDHam1mi  (cytosol)

4263. enzymeForm_PDHam1mi_rev_cplx_x(494)x(493)
   0.896215 cplx_x(494)x(493) -> enzyme_PDHam1mi_rev  (cytosol)

4264. enzymeForm_PDHam2mi_cplx_x(494)x(493)
   0.896215 cplx_x(494)x(493) -> enzyme_PDHam2mi  (cytosol)

4265. enzymeForm_PDHam2mi_rev_cplx_x(494)x(493)
   0.896215 cplx_x(494)x(493) -> enzyme_PDHam2mi_rev  (cytosol)

4266. cplxForm_x(494)x(492)
   protein_Cre03.g165700 + protein_Cre16.g677026 -> cplx_x(494)x(492)  (cytosol)

4267. enzymeForm_PDHam1mi_cplx_x(494)x(492)
   0.765415 cplx_x(494)x(492) -> enzyme_PDHam1mi  (cytosol)

4268. enzymeForm_PDHam1mi_rev_cplx_x(494)x(492)
   0.765415 cplx_x(494)x(492) -> enzyme_PDHam1mi_rev  (cytosol)

4269. enzymeForm_PDHam2mi_cplx_x(494)x(492)
   0.765415 cplx_x(494)x(492) -> enzyme_PDHam2mi  (cytosol)

4270. enzymeForm_PDHam2mi_rev_cplx_x(494)x(492)
   0.765415 cplx_x(494)x(492) -> enzyme_PDHam2mi_rev  (cytosol)

4271. cplxForm_x(497)
   protein_Cre07.g354250 -> cplx_x(497)  (cytosol)

4272. enzymeForm_PGK_cplx_x(497)
   1.26312 cplx_x(497) -> enzyme_PGK  (cytosol)

4273. enzymeForm_PGK_rev_cplx_x(497)
   1.26312 cplx_x(497) -> enzyme_PGK_rev  (cytosol)

4274. cplxForm_x(504)
   protein_Cre12.g533550 -> cplx_x(504)  (cytosol)

4275. enzymeForm_PYK_cplx_x(504)
   1.21365 cplx_x(504) -> enzyme_PYK  (cytosol)

4276. enzymeForm_PYK_rev_cplx_x(504)
   1.21365 cplx_x(504) -> enzyme_PYK_rev  (cytosol)

4277. enzymeForm_PYKf_cplx_x(504)
   1.21365 cplx_x(504) -> enzyme_PYKf  (cytosol)

4278. enzymeForm_PYKf_rev_cplx_x(504)
   1.21365 cplx_x(504) -> enzyme_PYKf_rev  (cytosol)

4279. enzymeForm_PYKm_cplx_x(504)
   1.21365 cplx_x(504) -> enzyme_PYKm  (cytosol)

4280. enzymeForm_PYKm_rev_cplx_x(504)
   1.21365 cplx_x(504) -> enzyme_PYKm_rev  (cytosol)

4281. enzymeForm_AGPOP_cplx_x(504)
   1.21365 cplx_x(504) -> enzyme_AGPOP  (cytosol)

4282. enzymeForm_AGPOP_rev_cplx_x(504)
   1.21365 cplx_x(504) -> enzyme_AGPOP_rev  (cytosol)

4283. enzymeForm_AGPOPm_cplx_x(504)
   1.21365 cplx_x(504) -> enzyme_AGPOPm  (cytosol)

4284. enzymeForm_AGPOPm_rev_cplx_x(504)
   1.21365 cplx_x(504) -> enzyme_AGPOPm_rev  (cytosol)

4285. enzymeForm_DAPOP_cplx_x(504)
   1.21365 cplx_x(504) -> enzyme_DAPOP  (cytosol)

4286. enzymeForm_DAPOP_rev_cplx_x(504)
   1.21365 cplx_x(504) -> enzyme_DAPOP_rev  (cytosol)

4287. enzymeForm_GTPOP_cplx_x(504)
   1.21365 cplx_x(504) -> enzyme_GTPOP  (cytosol)

4288. enzymeForm_GTPOP_rev_cplx_x(504)
   1.21365 cplx_x(504) -> enzyme_GTPOP_rev  (cytosol)

4289. enzymeForm_GTPOPm_cplx_x(504)
   1.21365 cplx_x(504) -> enzyme_GTPOPm  (cytosol)

4290. enzymeForm_GTPOPm_rev_cplx_x(504)
   1.21365 cplx_x(504) -> enzyme_GTPOPm_rev  (cytosol)

4291. cplxForm_x(502)
   protein_Cre06.g280950 -> cplx_x(502)  (cytosol)

4292. enzymeForm_PYK_cplx_x(502)
   0.927189 cplx_x(502) -> enzyme_PYK  (cytosol)

4293. enzymeForm_PYK_rev_cplx_x(502)
   0.927189 cplx_x(502) -> enzyme_PYK_rev  (cytosol)

4294. enzymeForm_AGPOP_cplx_x(502)
   0.927189 cplx_x(502) -> enzyme_AGPOP  (cytosol)

4295. enzymeForm_AGPOP_rev_cplx_x(502)
   0.927189 cplx_x(502) -> enzyme_AGPOP_rev  (cytosol)

4296. enzymeForm_DAPOP_cplx_x(502)
   0.927189 cplx_x(502) -> enzyme_DAPOP  (cytosol)

4297. enzymeForm_DAPOP_rev_cplx_x(502)
   0.927189 cplx_x(502) -> enzyme_DAPOP_rev  (cytosol)

4298. enzymeForm_GTPOP_cplx_x(502)
   0.927189 cplx_x(502) -> enzyme_GTPOP  (cytosol)

4299. enzymeForm_GTPOP_rev_cplx_x(502)
   0.927189 cplx_x(502) -> enzyme_GTPOP_rev  (cytosol)

4300. cplxForm_x(503)
   protein_Cre10.g426292 -> cplx_x(503)  (cytosol)

4301. enzymeForm_PYK_cplx_x(503)
   0.653166 cplx_x(503) -> enzyme_PYK  (cytosol)

4302. enzymeForm_PYK_rev_cplx_x(503)
   0.653166 cplx_x(503) -> enzyme_PYK_rev  (cytosol)

4303. enzymeForm_PYKf_cplx_x(503)
   0.653166 cplx_x(503) -> enzyme_PYKf  (cytosol)

4304. enzymeForm_PYKf_rev_cplx_x(503)
   0.653166 cplx_x(503) -> enzyme_PYKf_rev  (cytosol)

4305. enzymeForm_PYKm_cplx_x(503)
   0.653166 cplx_x(503) -> enzyme_PYKm  (cytosol)

4306. enzymeForm_PYKm_rev_cplx_x(503)
   0.653166 cplx_x(503) -> enzyme_PYKm_rev  (cytosol)

4307. enzymeForm_AGPOP_cplx_x(503)
   0.653166 cplx_x(503) -> enzyme_AGPOP  (cytosol)

4308. enzymeForm_AGPOP_rev_cplx_x(503)
   0.653166 cplx_x(503) -> enzyme_AGPOP_rev  (cytosol)

4309. enzymeForm_AGPOPm_cplx_x(503)
   0.653166 cplx_x(503) -> enzyme_AGPOPm  (cytosol)

4310. enzymeForm_AGPOPm_rev_cplx_x(503)
   0.653166 cplx_x(503) -> enzyme_AGPOPm_rev  (cytosol)

4311. enzymeForm_DAPOP_cplx_x(503)
   0.653166 cplx_x(503) -> enzyme_DAPOP  (cytosol)

4312. enzymeForm_DAPOP_rev_cplx_x(503)
   0.653166 cplx_x(503) -> enzyme_DAPOP_rev  (cytosol)

4313. enzymeForm_GTPOP_cplx_x(503)
   0.653166 cplx_x(503) -> enzyme_GTPOP  (cytosol)

4314. enzymeForm_GTPOP_rev_cplx_x(503)
   0.653166 cplx_x(503) -> enzyme_GTPOP_rev  (cytosol)

4315. enzymeForm_GTPOPm_cplx_x(503)
   0.653166 cplx_x(503) -> enzyme_GTPOPm  (cytosol)

4316. enzymeForm_GTPOPm_rev_cplx_x(503)
   0.653166 cplx_x(503) -> enzyme_GTPOPm_rev  (cytosol)

4317. cplxForm_x(501)
   protein_Cre05.g234700 -> cplx_x(501)  (cytosol)

4318. enzymeForm_PYK_cplx_x(501)
   0.390742 cplx_x(501) -> enzyme_PYK  (cytosol)

4319. enzymeForm_PYK_rev_cplx_x(501)
   0.390742 cplx_x(501) -> enzyme_PYK_rev  (cytosol)

4320. enzymeForm_PYKf_cplx_x(501)
   0.390742 cplx_x(501) -> enzyme_PYKf  (cytosol)

4321. enzymeForm_PYKf_rev_cplx_x(501)
   0.390742 cplx_x(501) -> enzyme_PYKf_rev  (cytosol)

4322. enzymeForm_PYKm_cplx_x(501)
   0.390742 cplx_x(501) -> enzyme_PYKm  (cytosol)

4323. enzymeForm_PYKm_rev_cplx_x(501)
   0.390742 cplx_x(501) -> enzyme_PYKm_rev  (cytosol)

4324. enzymeForm_AGPOP_cplx_x(501)
   0.390742 cplx_x(501) -> enzyme_AGPOP  (cytosol)

4325. enzymeForm_AGPOP_rev_cplx_x(501)
   0.390742 cplx_x(501) -> enzyme_AGPOP_rev  (cytosol)

4326. enzymeForm_AGPOPm_cplx_x(501)
   0.390742 cplx_x(501) -> enzyme_AGPOPm  (cytosol)

4327. enzymeForm_AGPOPm_rev_cplx_x(501)
   0.390742 cplx_x(501) -> enzyme_AGPOPm_rev  (cytosol)

4328. enzymeForm_DAPOP_cplx_x(501)
   0.390742 cplx_x(501) -> enzyme_DAPOP  (cytosol)

4329. enzymeForm_DAPOP_rev_cplx_x(501)
   0.390742 cplx_x(501) -> enzyme_DAPOP_rev  (cytosol)

4330. enzymeForm_GTPOP_cplx_x(501)
   0.390742 cplx_x(501) -> enzyme_GTPOP  (cytosol)

4331. enzymeForm_GTPOP_rev_cplx_x(501)
   0.390742 cplx_x(501) -> enzyme_GTPOP_rev  (cytosol)

4332. enzymeForm_GTPOPm_cplx_x(501)
   0.390742 cplx_x(501) -> enzyme_GTPOPm  (cytosol)

4333. enzymeForm_GTPOPm_rev_cplx_x(501)
   0.390742 cplx_x(501) -> enzyme_GTPOPm_rev  (cytosol)

4334. cplxForm_x(500)
   protein_Cre03.g144847 -> cplx_x(500)  (cytosol)

4335. enzymeForm_PYK_cplx_x(500)
   0.365927 cplx_x(500) -> enzyme_PYK  (cytosol)

4336. enzymeForm_PYK_rev_cplx_x(500)
   0.365927 cplx_x(500) -> enzyme_PYK_rev  (cytosol)

4337. enzymeForm_PYKf_cplx_x(500)
   0.365927 cplx_x(500) -> enzyme_PYKf  (cytosol)

4338. enzymeForm_PYKf_rev_cplx_x(500)
   0.365927 cplx_x(500) -> enzyme_PYKf_rev  (cytosol)

4339. enzymeForm_PYKm_cplx_x(500)
   0.365927 cplx_x(500) -> enzyme_PYKm  (cytosol)

4340. enzymeForm_PYKm_rev_cplx_x(500)
   0.365927 cplx_x(500) -> enzyme_PYKm_rev  (cytosol)

4341. enzymeForm_AGPOP_cplx_x(500)
   0.365927 cplx_x(500) -> enzyme_AGPOP  (cytosol)

4342. enzymeForm_AGPOP_rev_cplx_x(500)
   0.365927 cplx_x(500) -> enzyme_AGPOP_rev  (cytosol)

4343. enzymeForm_AGPOPm_cplx_x(500)
   0.365927 cplx_x(500) -> enzyme_AGPOPm  (cytosol)

4344. enzymeForm_AGPOPm_rev_cplx_x(500)
   0.365927 cplx_x(500) -> enzyme_AGPOPm_rev  (cytosol)

4345. enzymeForm_DAPOP_cplx_x(500)
   0.365927 cplx_x(500) -> enzyme_DAPOP  (cytosol)

4346. enzymeForm_DAPOP_rev_cplx_x(500)
   0.365927 cplx_x(500) -> enzyme_DAPOP_rev  (cytosol)

4347. enzymeForm_GTPOP_cplx_x(500)
   0.365927 cplx_x(500) -> enzyme_GTPOP  (cytosol)

4348. enzymeForm_GTPOP_rev_cplx_x(500)
   0.365927 cplx_x(500) -> enzyme_GTPOP_rev  (cytosol)

4349. enzymeForm_GTPOPm_cplx_x(500)
   0.365927 cplx_x(500) -> enzyme_GTPOPm  (cytosol)

4350. enzymeForm_GTPOPm_rev_cplx_x(500)
   0.365927 cplx_x(500) -> enzyme_GTPOPm_rev  (cytosol)

4351. cplxForm_x(499)
   protein_Cre02.g147900 -> cplx_x(499)  (cytosol)

4352. enzymeForm_PYK_cplx_x(499)
   1.12059 cplx_x(499) -> enzyme_PYK  (cytosol)

4353. enzymeForm_PYK_rev_cplx_x(499)
   1.12059 cplx_x(499) -> enzyme_PYK_rev  (cytosol)

4354. enzymeForm_PYKf_cplx_x(499)
   1.12059 cplx_x(499) -> enzyme_PYKf  (cytosol)

4355. enzymeForm_PYKf_rev_cplx_x(499)
   1.12059 cplx_x(499) -> enzyme_PYKf_rev  (cytosol)

4356. enzymeForm_PYKm_cplx_x(499)
   1.12059 cplx_x(499) -> enzyme_PYKm  (cytosol)

4357. enzymeForm_PYKm_rev_cplx_x(499)
   1.12059 cplx_x(499) -> enzyme_PYKm_rev  (cytosol)

4358. enzymeForm_AGPOP_cplx_x(499)
   1.12059 cplx_x(499) -> enzyme_AGPOP  (cytosol)

4359. enzymeForm_AGPOP_rev_cplx_x(499)
   1.12059 cplx_x(499) -> enzyme_AGPOP_rev  (cytosol)

4360. enzymeForm_AGPOPm_cplx_x(499)
   1.12059 cplx_x(499) -> enzyme_AGPOPm  (cytosol)

4361. enzymeForm_AGPOPm_rev_cplx_x(499)
   1.12059 cplx_x(499) -> enzyme_AGPOPm_rev  (cytosol)

4362. enzymeForm_DAPOP_cplx_x(499)
   1.12059 cplx_x(499) -> enzyme_DAPOP  (cytosol)

4363. enzymeForm_DAPOP_rev_cplx_x(499)
   1.12059 cplx_x(499) -> enzyme_DAPOP_rev  (cytosol)

4364. enzymeForm_GTPOP_cplx_x(499)
   1.12059 cplx_x(499) -> enzyme_GTPOP  (cytosol)

4365. enzymeForm_GTPOP_rev_cplx_x(499)
   1.12059 cplx_x(499) -> enzyme_GTPOP_rev  (cytosol)

4366. enzymeForm_GTPOPm_cplx_x(499)
   1.12059 cplx_x(499) -> enzyme_GTPOPm  (cytosol)

4367. enzymeForm_GTPOPm_rev_cplx_x(499)
   1.12059 cplx_x(499) -> enzyme_GTPOPm_rev  (cytosol)

4368. cplxForm_x(492)
   protein_Cre03.g165700 -> cplx_x(492)  (cytosol)

4369. enzymeForm_PDCm_cplx_x(492)
   1.09236 cplx_x(492) -> enzyme_PDCm  (cytosol)

4370. enzymeForm_PDCm_rev_cplx_x(492)
   1.09236 cplx_x(492) -> enzyme_PDCm_rev  (cytosol)

4371. enzymeForm_PYRDC_cplx_x(492)
   1.09236 cplx_x(492) -> enzyme_PYRDC  (cytosol)

4372. enzymeForm_PYRDC_rev_cplx_x(492)
   1.09236 cplx_x(492) -> enzyme_PYRDC_rev  (cytosol)

4373. cplxForm_x(506)
   protein_Cre09.g417150 -> cplx_x(506)  (cytosol)

4374. enzymeForm_CAT_cplx_x(506)
   1.18893 cplx_x(506) -> enzyme_CAT  (cytosol)

4375. enzymeForm_CAT_rev_cplx_x(506)
   1.18893 cplx_x(506) -> enzyme_CAT_rev  (cytosol)

4376. cplxForm_x(505)
   protein_Cre01.g045700 -> cplx_x(505)  (cytosol)

4377. enzymeForm_CAT_cplx_x(505)
   0.883601 cplx_x(505) -> enzyme_CAT  (cytosol)

4378. enzymeForm_CAT_rev_cplx_x(505)
   0.883601 cplx_x(505) -> enzyme_CAT_rev  (cytosol)

4379. cplxForm_x(507)
   protein_Cre11.g467617 -> cplx_x(507)  (cytosol)

4380. enzymeForm_HOXPRm_cplx_x(507)
   1.89182 cplx_x(507) -> enzyme_HOXPRm  (cytosol)

4381. enzymeForm_HOXPRm_rev_cplx_x(507)
   1.89182 cplx_x(507) -> enzyme_HOXPRm_rev  (cytosol)

4382. cplxForm_x(508)x(509)
   protein_Cre02.g088600 + protein_Cre05.g241850 -> cplx_x(508)x(509)  (cytosol)

4383. enzymeForm_ATPCS_cplx_x(508)x(509)
   0.72131 cplx_x(508)x(509) -> enzyme_ATPCS  (cytosol)

4384. enzymeForm_ATPCS_rev_cplx_x(508)x(509)
   0.72131 cplx_x(508)x(509) -> enzyme_ATPCS_rev  (cytosol)

4385. cplxForm_x(510)
   protein_Cre02.g119050 -> cplx_x(510)  (cytosol)

4386. enzymeForm_FKYNH_cplx_x(510)
   1.17817 cplx_x(510) -> enzyme_FKYNH  (cytosol)

4387. enzymeForm_FKYNH_rev_cplx_x(510)
   1.17817 cplx_x(510) -> enzyme_FKYNH_rev  (cytosol)

4388. cplxForm_x(511)
   protein_Cre02.g119100 -> cplx_x(511)  (cytosol)

4389. enzymeForm_FKYNH_cplx_x(511)
   1.20324 cplx_x(511) -> enzyme_FKYNH  (cytosol)

4390. enzymeForm_FKYNH_rev_cplx_x(511)
   1.20324 cplx_x(511) -> enzyme_FKYNH_rev  (cytosol)

4391. cplxForm_x(512)
   protein_Cre16.g691750 -> cplx_x(512)  (cytosol)

4392. enzymeForm_FORAMDx_cplx_x(512)
   1.30608 cplx_x(512) -> enzyme_FORAMDx  (cytosol)

4393. enzymeForm_FORAMDx_rev_cplx_x(512)
   1.30608 cplx_x(512) -> enzyme_FORAMDx_rev  (cytosol)

4394. enzymeForm_FORA_cplx_x(512)
   1.30608 cplx_x(512) -> enzyme_FORA  (cytosol)

4395. enzymeForm_FORA_rev_cplx_x(512)
   1.30608 cplx_x(512) -> enzyme_FORA_rev  (cytosol)

4396. cplxForm_x(513)
   protein_Cre10.g430450 -> cplx_x(513)  (cytosol)

4397. enzymeForm_FTHDF_cplx_x(513)
   1.49442 cplx_x(513) -> enzyme_FTHDF  (cytosol)

4398. enzymeForm_FTHDF_rev_cplx_x(513)
   1.49442 cplx_x(513) -> enzyme_FTHDF_rev  (cytosol)

4399. cplxForm_x(514)
   protein_Cre13.g566000 -> cplx_x(514)  (cytosol)

4400. enzymeForm_FTHFL_cplx_x(514)
   1.0326 cplx_x(514) -> enzyme_FTHFL  (cytosol)

4401. enzymeForm_FTHFL_rev_cplx_x(514)
   1.0326 cplx_x(514) -> enzyme_FTHFL_rev  (cytosol)

4402. cplxForm_x(448)
   protein_Cre12.g542300 -> cplx_x(448)  (cytosol)

4403. enzymeForm_GLYCK_cplx_x(448)
   1.39923 cplx_x(448) -> enzyme_GLYCK  (cytosol)

4404. enzymeForm_GLYCK_rev_cplx_x(448)
   1.39923 cplx_x(448) -> enzyme_GLYCK_rev  (cytosol)

4405. cplxForm_x(515)
   protein_Cre01.g019100 -> cplx_x(515)  (cytosol)

4406. enzymeForm_GLYCLTD_cplx_x(515)
   1.72793 cplx_x(515) -> enzyme_GLYCLTD  (cytosol)

4407. enzymeForm_GLYCLTD_rev_cplx_x(515)
   1.72793 cplx_x(515) -> enzyme_GLYCLTD_rev  (cytosol)

4408. enzymeForm_GLYDH_cplx_x(515)
   1.72793 cplx_x(515) -> enzyme_GLYDH  (cytosol)

4409. enzymeForm_GLYDH_rev_cplx_x(515)
   1.72793 cplx_x(515) -> enzyme_GLYDH_rev  (cytosol)

4410. cplxForm_x(516)
   protein_Cre06.g278148 -> cplx_x(516)  (cytosol)

4411. enzymeForm_GLYCLTD_cplx_x(516)
   1.55148 cplx_x(516) -> enzyme_GLYCLTD  (cytosol)

4412. enzymeForm_GLYCLTD_rev_cplx_x(516)
   1.55148 cplx_x(516) -> enzyme_GLYCLTD_rev  (cytosol)

4413. enzymeForm_GLYDH_cplx_x(516)
   1.55148 cplx_x(516) -> enzyme_GLYDH  (cytosol)

4414. enzymeForm_GLYDH_rev_cplx_x(516)
   1.55148 cplx_x(516) -> enzyme_GLYDH_rev  (cytosol)

4415. cplxForm_x(517)
   protein_Cre03.g171300 -> cplx_x(517)  (cytosol)

4416. enzymeForm_HDAO10x_cplx_x(517)
   1.4969 cplx_x(517) -> enzyme_HDAO10x  (cytosol)

4417. enzymeForm_HDAO10x_rev_cplx_x(517)
   1.4969 cplx_x(517) -> enzyme_HDAO10x_rev  (cytosol)

4418. cplxForm_x(518)
   protein_Cre03.g200250 -> cplx_x(518)  (cytosol)

4419. enzymeForm_ICL_cplx_x(518)
   1.62477 cplx_x(518) -> enzyme_ICL  (cytosol)

4420. enzymeForm_ICL_rev_cplx_x(518)
   1.62477 cplx_x(518) -> enzyme_ICL_rev  (cytosol)

4421. cplxForm_x(519)
   protein_Cre06.g282800 -> cplx_x(519)  (cytosol)

4422. enzymeForm_ICL_cplx_x(519)
   1.38656 cplx_x(519) -> enzyme_ICL  (cytosol)

4423. enzymeForm_ICL_rev_cplx_x(519)
   1.38656 cplx_x(519) -> enzyme_ICL_rev  (cytosol)

4424. cplxForm_x(520)
   protein_Cre03.g162650 -> cplx_x(520)  (cytosol)

4425. enzymeForm_MTHFCx_cplx_x(520)
   1.2025 cplx_x(520) -> enzyme_MTHFCx  (cytosol)

4426. enzymeForm_MTHFCx_rev_cplx_x(520)
   1.2025 cplx_x(520) -> enzyme_MTHFCx_rev  (cytosol)

4427. cplxForm_x(521)
   protein_Cre03.g182450 -> cplx_x(521)  (cytosol)

4428. enzymeForm_MTHFCx_cplx_x(521)
   1.66436 cplx_x(521) -> enzyme_MTHFCx  (cytosol)

4429. enzymeForm_MTHFCx_rev_cplx_x(521)
   1.66436 cplx_x(521) -> enzyme_MTHFCx_rev  (cytosol)

4430. cplxForm_x(522)
   protein_Cre17.g698450 -> cplx_x(522)  (cytosol)

4431. enzymeForm_MTHFCx_cplx_x(522)
   1.59045 cplx_x(522) -> enzyme_MTHFCx  (cytosol)

4432. enzymeForm_MTHFCx_rev_cplx_x(522)
   1.59045 cplx_x(522) -> enzyme_MTHFCx_rev  (cytosol)

4433. enzymeForm_MTHFOR_nadp_cplx_x(522)
   1.59045 cplx_x(522) -> enzyme_MTHFOR_nadp  (cytosol)

4434. enzymeForm_MTHFOR_nadp_rev_cplx_x(522)
   1.59045 cplx_x(522) -> enzyme_MTHFOR_nadp_rev  (cytosol)

4435. cplxForm_x(452)
   protein_Cre03.g168700 -> cplx_x(452)  (cytosol)

4436. enzymeForm_PGLYCPx_cplx_x(452)
   1.75474 cplx_x(452) -> enzyme_PGLYCPx  (cytosol)

4437. enzymeForm_PGLYCPx_rev_cplx_x(452)
   1.75474 cplx_x(452) -> enzyme_PGLYCPx_rev  (cytosol)

4438. enzymeForm_PDXPP_cplx_x(452)
   1.75474 cplx_x(452) -> enzyme_PDXPP  (cytosol)

4439. enzymeForm_PDXPP_rev_cplx_x(452)
   1.75474 cplx_x(452) -> enzyme_PDXPP_rev  (cytosol)

4440. enzymeForm_PYAMPP_cplx_x(452)
   1.75474 cplx_x(452) -> enzyme_PYAMPP  (cytosol)

4441. enzymeForm_PYAMPP_rev_cplx_x(452)
   1.75474 cplx_x(452) -> enzyme_PYAMPP_rev  (cytosol)

4442. enzymeForm_PYDXPP_cplx_x(452)
   1.75474 cplx_x(452) -> enzyme_PYDXPP  (cytosol)

4443. enzymeForm_PYDXPP_rev_cplx_x(452)
   1.75474 cplx_x(452) -> enzyme_PYDXPP_rev  (cytosol)

4444. cplxForm_x(523)
   protein_Cre01.g071662 -> cplx_x(523)  (cytosol)

4445. enzymeForm_ACS_cplx_x(523)
   1.01778 cplx_x(523) -> enzyme_ACS  (cytosol)

4446. enzymeForm_ACS_rev_cplx_x(523)
   1.01778 cplx_x(523) -> enzyme_ACS_rev  (cytosol)

4447. enzymeForm_PPACOAL_cplx_x(523)
   1.01778 cplx_x(523) -> enzyme_PPACOAL  (cytosol)

4448. enzymeForm_PPACOAL_rev_cplx_x(523)
   1.01778 cplx_x(523) -> enzyme_PPACOAL_rev  (cytosol)

4449. cplxForm_x(524)
   protein_Cre03.g144807 -> cplx_x(524)  (cytosol)

4450. enzymeForm_MALSm_cplx_x(524)
   1.12146 cplx_x(524) -> enzyme_MALSm  (cytosol)

4451. enzymeForm_MALSm_rev_cplx_x(524)
   1.12146 cplx_x(524) -> enzyme_MALSm_rev  (cytosol)

4452. enzymeForm_MALSx_cplx_x(524)
   1.12146 cplx_x(524) -> enzyme_MALSx  (cytosol)

4453. enzymeForm_MALSx_rev_cplx_x(524)
   1.12146 cplx_x(524) -> enzyme_MALSx_rev  (cytosol)

4454. cplxForm_x(525)
   protein_Cre02.g116150 -> cplx_x(525)  (cytosol)

4455. enzymeForm_GDPMT_cplx_x(525)
   0.702963 cplx_x(525) -> enzyme_GDPMT  (cytosol)

4456. enzymeForm_GDPMT_rev_cplx_x(525)
   0.702963 cplx_x(525) -> enzyme_GDPMT_rev  (cytosol)

4457. cplxForm_x(527)
   protein_Cre07.g336600 -> cplx_x(527)  (cytosol)

4458. enzymeForm_MM3_cplx_x(527)
   0.732369 cplx_x(527) -> enzyme_MM3  (cytosol)

4459. enzymeForm_MM3_rev_cplx_x(527)
   0.732369 cplx_x(527) -> enzyme_MM3_rev  (cytosol)

4460. enzymeForm_MM1_cplx_x(527)
   0.732369 cplx_x(527) -> enzyme_MM1  (cytosol)

4461. enzymeForm_MM1_rev_cplx_x(527)
   0.732369 cplx_x(527) -> enzyme_MM1_rev  (cytosol)

4462. cplxForm_x(526)
   protein_Cre06.g301600 -> cplx_x(526)  (cytosol)

4463. enzymeForm_MM3_cplx_x(526)
   0.456427 cplx_x(526) -> enzyme_MM3  (cytosol)

4464. enzymeForm_MM3_rev_cplx_x(526)
   0.456427 cplx_x(526) -> enzyme_MM3_rev  (cytosol)

4465. enzymeForm_MM1_cplx_x(526)
   0.456427 cplx_x(526) -> enzyme_MM1  (cytosol)

4466. enzymeForm_MM1_rev_cplx_x(526)
   0.456427 cplx_x(526) -> enzyme_MM1_rev  (cytosol)

4467. cplxForm_x(528)
   protein_Cre16.g672385 -> cplx_x(528)  (cytosol)

4468. enzymeForm_AOOA_cplx_x(528)
   1.4846 cplx_x(528) -> enzyme_AOOA  (cytosol)

4469. enzymeForm_AOOA_rev_cplx_x(528)
   1.4846 cplx_x(528) -> enzyme_AOOA_rev  (cytosol)

4470. enzymeForm_POAT_cplx_x(528)
   1.4846 cplx_x(528) -> enzyme_POAT  (cytosol)

4471. enzymeForm_POAT_rev_cplx_x(528)
   1.4846 cplx_x(528) -> enzyme_POAT_rev  (cytosol)

4472. enzymeForm_POATm_cplx_x(528)
   1.4846 cplx_x(528) -> enzyme_POATm  (cytosol)

4473. enzymeForm_POATm_rev_cplx_x(528)
   1.4846 cplx_x(528) -> enzyme_POATm_rev  (cytosol)

4474. enzymeForm_TYRTA_cplx_x(528)
   1.4846 cplx_x(528) -> enzyme_TYRTA  (cytosol)

4475. enzymeForm_TYRTA_rev_cplx_x(528)
   1.4846 cplx_x(528) -> enzyme_TYRTA_rev  (cytosol)

4476. enzymeForm_TYRTAm_cplx_x(528)
   1.4846 cplx_x(528) -> enzyme_TYRTAm  (cytosol)

4477. enzymeForm_TYRTAm_rev_cplx_x(528)
   1.4846 cplx_x(528) -> enzyme_TYRTAm_rev  (cytosol)

4478. cplxForm_x(529)
   protein_Cre09.g410650 -> cplx_x(529)  (cytosol)

4479. enzymeForm_ADPART_cplx_x(529)
   1.36896 cplx_x(529) -> enzyme_ADPART  (cytosol)

4480. enzymeForm_ADPART_rev_cplx_x(529)
   1.36896 cplx_x(529) -> enzyme_ADPART_rev  (cytosol)

4481. cplxForm_x(530)
   protein_Cre13.g572750 -> cplx_x(530)  (cytosol)

4482. enzymeForm_AO_cplx_x(530)
   0.831871 cplx_x(530) -> enzyme_AO  (cytosol)

4483. enzymeForm_AO_rev_cplx_x(530)
   0.831871 cplx_x(530) -> enzyme_AO_rev  (cytosol)

4484. enzymeForm_PTOR_cplx_x(530)
   0.831871 cplx_x(530) -> enzyme_PTOR  (cytosol)

4485. enzymeForm_PTOR_rev_cplx_x(530)
   0.831871 cplx_x(530) -> enzyme_PTOR_rev  (cytosol)

4486. cplxForm_x(531)
   protein_Cre02.g077350 -> cplx_x(531)  (cytosol)

4487. enzymeForm_HDH_cplx_x(531)
   1.37806 cplx_x(531) -> enzyme_HDH  (cytosol)

4488. enzymeForm_HDH_rev_cplx_x(531)
   1.37806 cplx_x(531) -> enzyme_HDH_rev  (cytosol)

4489. cplxForm_x(532)
   protein_Cre02.g142352 -> cplx_x(532)  (cytosol)

4490. enzymeForm_HISTL_cplx_x(532)
   0.821132 cplx_x(532) -> enzyme_HISTL  (cytosol)

4491. enzymeForm_HISTL_rev_cplx_x(532)
   0.821132 cplx_x(532) -> enzyme_HISTL_rev  (cytosol)

4492. cplxForm_x(533)
   protein_Cre02.g103850 -> cplx_x(533)  (cytosol)

4493. enzymeForm_IGPD_cplx_x(533)
   2.06278 cplx_x(533) -> enzyme_IGPD  (cytosol)

4494. enzymeForm_IGPD_rev_cplx_x(533)
   2.06278 cplx_x(533) -> enzyme_IGPD_rev  (cytosol)

4495. cplxForm_x(534)
   protein_Cre11.g481500 -> cplx_x(534)  (cytosol)

4496. enzymeForm_IMGPS_cplx_x(534)
   1.29339 cplx_x(534) -> enzyme_IMGPS  (cytosol)

4497. enzymeForm_IMGPS_rev_cplx_x(534)
   1.29339 cplx_x(534) -> enzyme_IMGPS_rev  (cytosol)

4498. enzymeForm_PRICI_cplx_x(534)
   1.29339 cplx_x(534) -> enzyme_PRICI  (cytosol)

4499. enzymeForm_PRICI_rev_cplx_x(534)
   1.29339 cplx_x(534) -> enzyme_PRICI_rev  (cytosol)

4500. cplxForm_x(535)
   protein_Cre13.g576650 -> cplx_x(535)  (cytosol)

4501. enzymeForm_PRACH_cplx_x(535)
   2.06195 cplx_x(535) -> enzyme_PRACH  (cytosol)

4502. enzymeForm_PRACH_rev_cplx_x(535)
   2.06195 cplx_x(535) -> enzyme_PRACH_rev  (cytosol)

4503. enzymeForm_PRADP_cplx_x(535)
   2.06195 cplx_x(535) -> enzyme_PRADP  (cytosol)

4504. enzymeForm_PRADP_rev_cplx_x(535)
   2.06195 cplx_x(535) -> enzyme_PRADP_rev  (cytosol)

4505. cplxForm_x(536)
   protein_Cre12.g495300 -> cplx_x(536)  (cytosol)

4506. enzymeForm_PRICI_cplx_x(536)
   1.77564 cplx_x(536) -> enzyme_PRICI  (cytosol)

4507. enzymeForm_PRICI_rev_cplx_x(536)
   1.77564 cplx_x(536) -> enzyme_PRICI_rev  (cytosol)

4508. cplxForm_x(537)
   protein_Cre01.g018400 -> cplx_x(537)  (cytosol)

4509. enzymeForm_AMI3TP_cplx_x(537)
   1.16226 cplx_x(537) -> enzyme_AMI3TP  (cytosol)

4510. enzymeForm_AMI3TP_rev_cplx_x(537)
   1.16226 cplx_x(537) -> enzyme_AMI3TP_rev  (cytosol)

4511. enzymeForm_ITK1K_cplx_x(537)
   1.16226 cplx_x(537) -> enzyme_ITK1K  (cytosol)

4512. enzymeForm_ITK1K_rev_cplx_x(537)
   1.16226 cplx_x(537) -> enzyme_ITK1K_rev  (cytosol)

4513. enzymeForm_ITKPK_cplx_x(537)
   1.16226 cplx_x(537) -> enzyme_ITKPK  (cytosol)

4514. enzymeForm_ITKPK_rev_cplx_x(537)
   1.16226 cplx_x(537) -> enzyme_ITKPK_rev  (cytosol)

4515. cplxForm_x(538)
   protein_Cre03.g182100 -> cplx_x(538)  (cytosol)

4516. enzymeForm_AMI3TP_cplx_x(538)
   1.12633 cplx_x(538) -> enzyme_AMI3TP  (cytosol)

4517. enzymeForm_AMI3TP_rev_cplx_x(538)
   1.12633 cplx_x(538) -> enzyme_AMI3TP_rev  (cytosol)

4518. enzymeForm_ITK1K_cplx_x(538)
   1.12633 cplx_x(538) -> enzyme_ITK1K  (cytosol)

4519. enzymeForm_ITK1K_rev_cplx_x(538)
   1.12633 cplx_x(538) -> enzyme_ITK1K_rev  (cytosol)

4520. enzymeForm_ITKPK_cplx_x(538)
   1.12633 cplx_x(538) -> enzyme_ITKPK  (cytosol)

4521. enzymeForm_ITKPK_rev_cplx_x(538)
   1.12633 cplx_x(538) -> enzyme_ITKPK_rev  (cytosol)

4522. cplxForm_x(539)
   protein_Cre12.g555450 -> cplx_x(539)  (cytosol)

4523. enzymeForm_AMITKP_cplx_x(539)
   1.83563 cplx_x(539) -> enzyme_AMITKP  (cytosol)

4524. enzymeForm_AMITKP_rev_cplx_x(539)
   1.83563 cplx_x(539) -> enzyme_AMITKP_rev  (cytosol)

4525. enzymeForm_AMITKPn_cplx_x(539)
   1.83563 cplx_x(539) -> enzyme_AMITKPn  (cytosol)

4526. enzymeForm_AMITKPn_rev_cplx_x(539)
   1.83563 cplx_x(539) -> enzyme_AMITKPn_rev  (cytosol)

4527. enzymeForm_AMITP_cplx_x(539)
   1.83563 cplx_x(539) -> enzyme_AMITP  (cytosol)

4528. enzymeForm_AMITP_rev_cplx_x(539)
   1.83563 cplx_x(539) -> enzyme_AMITP_rev  (cytosol)

4529. enzymeForm_AMITPn_cplx_x(539)
   1.83563 cplx_x(539) -> enzyme_AMITPn  (cytosol)

4530. enzymeForm_AMITPn_rev_cplx_x(539)
   1.83563 cplx_x(539) -> enzyme_AMITPn_rev  (cytosol)

4531. enzymeForm_ITKK_cplx_x(539)
   1.83563 cplx_x(539) -> enzyme_ITKK  (cytosol)

4532. enzymeForm_ITKK_rev_cplx_x(539)
   1.83563 cplx_x(539) -> enzyme_ITKK_rev  (cytosol)

4533. cplxForm_x(540)
   protein_Cre17.g742000 -> cplx_x(540)  (cytosol)

4534. enzymeForm_IBPH_cplx_x(540)
   0.693096 cplx_x(540) -> enzyme_IBPH  (cytosol)

4535. enzymeForm_IBPH_rev_cplx_x(540)
   0.693096 cplx_x(540) -> enzyme_IBPH_rev  (cytosol)

4536. enzymeForm_IBPHn_cplx_x(540)
   0.693096 cplx_x(540) -> enzyme_IBPHn  (cytosol)

4537. enzymeForm_IBPHn_rev_cplx_x(540)
   0.693096 cplx_x(540) -> enzyme_IBPHn_rev  (cytosol)

4538. cplxForm_x(541)
   protein_Cre04.g229000 -> cplx_x(541)  (cytosol)

4539. enzymeForm_IPKK_cplx_x(541)
   1.08409 cplx_x(541) -> enzyme_IPKK  (cytosol)

4540. enzymeForm_IPKK_rev_cplx_x(541)
   1.08409 cplx_x(541) -> enzyme_IPKK_rev  (cytosol)

4541. cplxForm_x(542)
   protein_Cre07.g352400 -> cplx_x(542)  (cytosol)

4542. enzymeForm_ITKPH_cplx_x(542)
   0.745497 cplx_x(542) -> enzyme_ITKPH  (cytosol)

4543. enzymeForm_ITKPH_rev_cplx_x(542)
   0.745497 cplx_x(542) -> enzyme_ITKPH_rev  (cytosol)

4544. enzymeForm_ITKPHn_cplx_x(542)
   0.745497 cplx_x(542) -> enzyme_ITKPHn  (cytosol)

4545. enzymeForm_ITKPHn_rev_cplx_x(542)
   0.745497 cplx_x(542) -> enzyme_ITKPHn_rev  (cytosol)

4546. enzymeForm_MITP_cplx_x(542)
   0.745497 cplx_x(542) -> enzyme_MITP  (cytosol)

4547. enzymeForm_MITP_rev_cplx_x(542)
   0.745497 cplx_x(542) -> enzyme_MITP_rev  (cytosol)

4548. enzymeForm_MITPn_cplx_x(542)
   0.745497 cplx_x(542) -> enzyme_MITPn  (cytosol)

4549. enzymeForm_MITPn_rev_cplx_x(542)
   0.745497 cplx_x(542) -> enzyme_MITPn_rev  (cytosol)

4550. cplxForm_x(543)
   protein_Cre13.g563550 -> cplx_x(543)  (cytosol)

4551. enzymeForm_ITKPH_cplx_x(543)
   0.479203 cplx_x(543) -> enzyme_ITKPH  (cytosol)

4552. enzymeForm_ITKPH_rev_cplx_x(543)
   0.479203 cplx_x(543) -> enzyme_ITKPH_rev  (cytosol)

4553. enzymeForm_ITKPHn_cplx_x(543)
   0.479203 cplx_x(543) -> enzyme_ITKPHn  (cytosol)

4554. enzymeForm_ITKPHn_rev_cplx_x(543)
   0.479203 cplx_x(543) -> enzyme_ITKPHn_rev  (cytosol)

4555. enzymeForm_MITP_cplx_x(543)
   0.479203 cplx_x(543) -> enzyme_MITP  (cytosol)

4556. enzymeForm_MITP_rev_cplx_x(543)
   0.479203 cplx_x(543) -> enzyme_MITP_rev  (cytosol)

4557. enzymeForm_MITPn_cplx_x(543)
   0.479203 cplx_x(543) -> enzyme_MITPn  (cytosol)

4558. enzymeForm_MITPn_rev_cplx_x(543)
   0.479203 cplx_x(543) -> enzyme_MITPn_rev  (cytosol)

4559. enzymeForm_PAIL45PH18111Z160_cplx_x(543)
   0.479203 cplx_x(543) -> enzyme_PAIL45PH18111Z160  (cytosol)

4560. enzymeForm_PAIL45PH18111Z160_rev_cplx_x(543)
   0.479203 cplx_x(543) -> enzyme_PAIL45PH18111Z160_rev  (cytosol)

4561. enzymeForm_PAIL45PH1819Z160_cplx_x(543)
   0.479203 cplx_x(543) -> enzyme_PAIL45PH1819Z160  (cytosol)

4562. enzymeForm_PAIL45PH1819Z160_rev_cplx_x(543)
   0.479203 cplx_x(543) -> enzyme_PAIL45PH1819Z160_rev  (cytosol)

4563. cplxForm_x(544)
   protein_Cre01.g030250 -> cplx_x(544)  (cytosol)

4564. enzymeForm_ITPH_cplx_x(544)
   1.63462 cplx_x(544) -> enzyme_ITPH  (cytosol)

4565. enzymeForm_ITPH_rev_cplx_x(544)
   1.63462 cplx_x(544) -> enzyme_ITPH_rev  (cytosol)

4566. enzymeForm_MIBP_cplx_x(544)
   1.63462 cplx_x(544) -> enzyme_MIBP  (cytosol)

4567. enzymeForm_MIBP_rev_cplx_x(544)
   1.63462 cplx_x(544) -> enzyme_MIBP_rev  (cytosol)

4568. enzymeForm_BPNT_cplx_x(544)
   1.63462 cplx_x(544) -> enzyme_BPNT  (cytosol)

4569. enzymeForm_BPNT_rev_cplx_x(544)
   1.63462 cplx_x(544) -> enzyme_BPNT_rev  (cytosol)

4570. enzymeForm_BPNT2_cplx_x(544)
   1.63462 cplx_x(544) -> enzyme_BPNT2  (cytosol)

4571. enzymeForm_BPNT2_rev_cplx_x(544)
   1.63462 cplx_x(544) -> enzyme_BPNT2_rev  (cytosol)

4572. cplxForm_x(545)
   protein_Cre02.g085900 -> cplx_x(545)  (cytosol)

4573. enzymeForm_MI1PP_cplx_x(545)
   1.67476 cplx_x(545) -> enzyme_MI1PP  (cytosol)

4574. enzymeForm_MI1PP_rev_cplx_x(545)
   1.67476 cplx_x(545) -> enzyme_MI1PP_rev  (cytosol)

4575. enzymeForm_MI3PP_cplx_x(545)
   1.67476 cplx_x(545) -> enzyme_MI3PP  (cytosol)

4576. enzymeForm_MI3PP_rev_cplx_x(545)
   1.67476 cplx_x(545) -> enzyme_MI3PP_rev  (cytosol)

4577. enzymeForm_MI4PP_cplx_x(545)
   1.67476 cplx_x(545) -> enzyme_MI4PP  (cytosol)

4578. enzymeForm_MI4PP_rev_cplx_x(545)
   1.67476 cplx_x(545) -> enzyme_MI4PP_rev  (cytosol)

4579. cplxForm_x(546)
   protein_Cre02.g109600 -> cplx_x(546)  (cytosol)

4580. enzymeForm_MI1PP_cplx_x(546)
   1.684 cplx_x(546) -> enzyme_MI1PP  (cytosol)

4581. enzymeForm_MI1PP_rev_cplx_x(546)
   1.684 cplx_x(546) -> enzyme_MI1PP_rev  (cytosol)

4582. enzymeForm_MI3PP_cplx_x(546)
   1.684 cplx_x(546) -> enzyme_MI3PP  (cytosol)

4583. enzymeForm_MI3PP_rev_cplx_x(546)
   1.684 cplx_x(546) -> enzyme_MI3PP_rev  (cytosol)

4584. enzymeForm_MI4PP_cplx_x(546)
   1.684 cplx_x(546) -> enzyme_MI4PP  (cytosol)

4585. enzymeForm_MI4PP_rev_cplx_x(546)
   1.684 cplx_x(546) -> enzyme_MI4PP_rev  (cytosol)

4586. cplxForm_x(547)
   protein_Cre17.g723550 -> cplx_x(547)  (cytosol)

4587. enzymeForm_MI1PP_cplx_x(547)
   1.73632 cplx_x(547) -> enzyme_MI1PP  (cytosol)

4588. enzymeForm_MI1PP_rev_cplx_x(547)
   1.73632 cplx_x(547) -> enzyme_MI1PP_rev  (cytosol)

4589. enzymeForm_MI3PP_cplx_x(547)
   1.73632 cplx_x(547) -> enzyme_MI3PP  (cytosol)

4590. enzymeForm_MI3PP_rev_cplx_x(547)
   1.73632 cplx_x(547) -> enzyme_MI3PP_rev  (cytosol)